Pathway: alpha-Linolenic acid metabolism - Enterobacteriaceae bacterium ENNIH2
KEGG pathway ebc00592
Organism: Enterobacteriaceae bacterium ENNIH2 (Prokaryotes > Bacteria > Enterobacteria > unclassified Enterobacteriaceae)
The steps and any description are KEGG's general ones. This genome's genes are matched to them by orthology.
Only part of this genome's gene assignments is listed here.
Class: Metabolism > Lipid metabolism

[Reactions]
* 3-Oxo-OPC8-CoA => OPC6-CoA. OPC6-CoA + Acetyl-CoA <=> CoA + 3-Oxo-OPC8-CoA (R07891, EC 2.3.1.16). Catalysed by acetyl-CoA acyltransferase: fadA (C2U52_06900), fadI (C2U52_17200).
* 3-Oxo-OPC6-CoA => OPC4-CoA. OPC4-CoA + Acetyl-CoA <=> CoA + 3-Oxo-OPC6-CoA (R07895, EC 2.3.1.16). Catalysed by acetyl-CoA acyltransferase: fadA, fadI.
* 3-Oxo-OPC4-CoA => (+)-7-Isojasmonic acid CoA. (+)-7-Isojasmonic acid CoA + Acetyl-CoA <=> CoA + 3-Oxo-OPC4-CoA (R07899, EC 2.3.1.16). Catalysed by acetyl-CoA acyltransferase: fadA, fadI.
* Phosphatidylcholine => (9Z,12Z,15Z)-Octadecatrienoic acid. Phosphatidylcholine + H2O <=> 1-Acyl-sn-glycero-3-phosphocholine + (9Z,12Z,15Z)-Octadecatrienoic acid (R07859, EC 3.1.1.4). Catalysed by phospholipase A1/A2: C2U52_07055.
* Phosphatidylcholine => (9Z,12Z,15Z)-Octadecatrienoic acid. Phosphatidylcholine + H2O <=> 2-Acyl-sn-glycero-3-phosphocholine + (9Z,12Z,15Z)-Octadecatrienoic acid (R07860, EC 3.1.1.32). Catalysed by phospholipase A1/A2: C2U52_07055.
